Arginine and proline metabolism in Citrus x clementina
Subsystem of Citrus_clementina_SEED_model (dengxiao01/model_contorl), a genome-scale metabolic model of Citrus x clementina. It holds 25 reactions and 12 genes.
The model file names no subsystems; reactions are grouped by the subsystem or pathway that their identifiers have in BiGG, VMH, KEGG or MetaCyc, so a group may be only a fragment of its pathway.

1. ATP:L-glutamate 5-phosphotransferase, EC 2.7.2.11
   ATP + L-Glutamate ⇌ ADP + L-Glutamyl 5-phosphate  (cytosol_0)
   Genes: Ciclev10030839m or Ciclev10011176m

2. L glutamate 5 semialdehyde NADP plus 5 oxidoreductase phosphorylating, EC 1.2.1.41
   NADP + Phosphate + L-Glutamate5-semialdehyde ⇌ NADPH + H+ + L-Glutamyl 5-phosphate  (cytosol_0)
   Genes: Ciclev10030839m or Ciclev10011176m

3. L-Arginine amidinohydrolase, EC 3.5.3.1
   H2O + L-Arginine → Ornithine + Urea  (stroma_0)
   Genes: unknown gene

4. Carbamoyl-phosphate:L-ornithine carbamoyltransferase, EC 2.1.3.3
   Ornithine + Carbamoylphosphate ⇌ Phosphate + H+ + Citrulline  (stroma_0)
   Genes: Ciclev10001509m

5. N2-Acetyl-L-ornithine:L-glutamate N-acetyltransferase, EC 2.3.1.35
   L-Glutamate + N-Acetylornithine ⇌ Ornithine + N-Acetyl-L-glutamate  (stroma_0)
   Genes: Ciclev10011653m

6. ATP:N-acetyl-L-glutamate 5-phosphotransferase, EC 2.7.2.8
   ATP + N-Acetyl-L-glutamate ⇌ ADP + n-acetylglutamyl-phosphate  (stroma_0)
   Genes: Ciclev10008739m

7. N acetyl L glutamate 5 semialdehyde NADP plus 5 oxidoreductase phosphrylating d0, EC 1.2.1.38
   NADP + Phosphate + 2-Acetamido-5-oxopentanoate ⇌ NADPH + H+ + n-acetylglutamyl-phosphate  (stroma_0)
   Genes: Ciclev10028560m

8. L-Arginine amidinohydrolase, EC 3.5.3.1
   H2O + L-Arginine → Ornithine + Urea  (mitochondria_0)
   Genes: unknown gene

9. Ornithine oxo glutarate aminotransferase m0, EC 2.6.1.13
   2-Oxoglutarate + Ornithine ⇌ L-Glutamate + L-Glutamate5-semialdehyde  (mitochondria_0)
   Genes: Ciclev10015647m

10. L-glutamate 5-semialdehyde dehydratase (spontaneous)
   L-Glutamate5-semialdehyde → H2O + H+ + 1-Pyrroline-5-carboxylate  (mitochondria_0)
   Genes: unknown gene

11. N2-Acetyl-L-ornithine amidohydrolase, EC 3.5.1.14, 3.5.1.16
   H2O + N-Acetylornithine ⇌ Acetate + Ornithine  (cytosol_0)
   Genes: Ciclev10031569m

12. L-Proline:NAD+ 5-oxidoreductase, EC 1.5.1.2
   NAD + L-Proline ⇌ NADH + 2 H+ + 1-Pyrroline-5-carboxylate  (cytosol_0)
   Genes: Ciclev10005607m

13. L-Proline:NADP+ 5-oxidoreductase, EC 1.5.1.2
   NADP + L-Proline ⇌ NADPH + 2 H+ + 1-Pyrroline-5-carboxylate  (cytosol_0)
   Genes: Ciclev10005607m

14. L-Proline:NAD+ 5-oxidoreductase, EC 1.5.1.2
   NAD + L-Proline ⇌ NADH + 2 H+ + 1-Pyrroline-5-carboxylate  (stroma_0)
   Genes: Ciclev10005607m

15. L-Proline:NADP+ 5-oxidoreductase, EC 1.5.1.2
   NADP + L-Proline ⇌ NADPH + 2 H+ + 1-Pyrroline-5-carboxylate  (stroma_0)
   Genes: Ciclev10005607m

16. N2-Acetyl-L-ornithine:2-oxoglutarate aminotransferase, EC 2.6.1.11
   2-Oxoglutarate + N-Acetylornithine ⇌ L-Glutamate + 2-Acetamido-5-oxopentanoate  (stroma_0)
   Genes: Ciclev10005019m

17. ATP:L-glutamate 5-phosphotransferase, EC 2.7.2.11
   ATP + L-Glutamate ⇌ ADP + L-Glutamyl 5-phosphate  (stroma_0)
   Genes: Ciclev10030839m or Ciclev10011176m

18. L glutamate 5 semialdehyde NADP plus 5 oxidoreductase phosphorylating d0, EC 1.2.1.41
   NADP + Phosphate + L-Glutamate5-semialdehyde ⇌ NADPH + H+ + L-Glutamyl 5-phosphate  (stroma_0)
   Genes: Ciclev10030839m or Ciclev10011176m

19. Acetyl-CoA:L-glutamate N-acetyltransferase, EC 2.3.1.1
   Acetyl-CoA + L-Glutamate → CoA + H+ + N-Acetyl-L-glutamate  (stroma_0)
   Genes: Ciclev10025194m or Ciclev10011653m

20. L-glutamate 5-semialdehyde dehydratase (spontaneous)
   L-Glutamate5-semialdehyde → H2O + H+ + 1-Pyrroline-5-carboxylate  (cytosol_0)
   Genes: unknown gene

21. L-glutamate 5-semialdehyde dehydratase (spontaneous)
   L-Glutamate5-semialdehyde → H2O + H+ + 1-Pyrroline-5-carboxylate  (stroma_0)
   Genes: unknown gene

22. L-glutamate 5-semialdehyde dehydratase (spontaneous)
   L-Glutamate5-semialdehyde → H2O + H+ + 1-Pyrroline-5-carboxylate  (vacuole_0)
   Genes: unknown gene

23. L-glutamate 5-semialdehyde dehydratase (spontaneous)
   L-Glutamate5-semialdehyde → H2O + H+ + 1-Pyrroline-5-carboxylate  (peroxisome_0)
   Genes: unknown gene

24. L-Arginine,NADPH:oxygen oxidoreductase (nitric-oxide-forming), EC 1.14.13.39
   3 NADPH + 4 O2 + 2 L-Arginine + H+ → 4 H2O + 3 NADP + 2 Citrulline + 2 NO  (stroma_0)
   Genes: Ciclev10004670m

25. L-Arginine,NADPH:oxygen oxidoreductase (nitric-oxide-forming), EC 1.14.13.39
   3 NADPH + 4 O2 + 2 L-Arginine + H+ → 4 H2O + 3 NADP + 2 Citrulline + 2 NO  (mitochondria_0)
   Genes: Ciclev10004670m

Genes: Ciclev10030839m, Ciclev10011176m, Ciclev10025194m, Ciclev10011653m, Ciclev10031569m, Ciclev10005607m, Ciclev10001509m, Ciclev10005019m, Ciclev10008739m, Ciclev10028560m, Ciclev10004670m, Ciclev10015647m